Aminoacyl-tRNA biosynthesis in Acidithiobacillus caldus (strain SM-1)
Subsystem of Path2Models BMID000000141168, a genome-scale metabolic model of Acidithiobacillus caldus (strain SM-1). It holds 26 reactions and 49 genes.
The model assigns no subsystems; reactions are grouped by the KEGG pathway of their KEGG reaction, so a group may be only a fragment of its pathway. Arrows are two-way because the pipeline did not curate directions.

1. 10-Formyltetrahydrofolate:L-methionyl-tRNA N-formyltransferase, EC 2.1.2.9
   (6S)-5,6,7,8-tetrahydrofolate + N-formylmethionyl-tRNA(fMet) ⇌ 10-formyltetrahydrofolate(2-) + Met-tRNA(Met)  (intracellular)
   Genes: fmt [Atc_0015]

2. L-Methionine:tRNAMet ligase (AMP-forming), EC 6.1.1.10
   H(+) + diphosphate(3-) + AMP + Met-tRNA(Met) ⇌ ATP + L-methionine zwitterion + tRNA(Met)  (intracellular)
   Genes: metG [Atc_0412] or MetaCyc_GJBS_414_MONOMER

3. L-Cysteine:tRNA(Cys) ligase (AMP-forming), EC 6.1.1.16
   H(+) + ATP + L-cysteine zwitterion + tRNA(Cys) ⇌ diphosphate(3-) + AMP + L-cysteinyl-tRNA(Cys)  (intracellular)
   Genes: cysS [Atc_1429] or MetaCyc_GJBS_1453_MONOMER

4. L-glutamate:tRNA(Glu) ligase (AMP-forming), EC 6.1.1.17, 6.1.1.24
   ATP + L-glutamate + tRNA(Glu) ⇌ diphosphate(3-) + AMP + L-glutamyl-tRNA(Glu)  (intracellular)
   Genes: gltX [Atc_1428] or gltX [Atc_2443] or MetaCyc_GJBS_1452_MONOMER or MetaCyc_GJBS_2480_MONOMER

5. Glu-tRNA(Gln):L-glutamine amido-ligase(ADP-forming), EC 6.3.5.7
   H2O + ATP + L-glutamine zwitterion + L-glutamyl-tRNA(Glu) ⇌ 2 H(+) + ADP + L-glutamate + Gln-tRNA(Gln) + phosphate  (intracellular)
   Genes: gatB [Atc_2226] or gatA [Atc_2227] or gatC [Atc_2228] or ATC_RS14555 [Atc_m027] or MetaCyc_GJBS_2260_MONOMER or MetaCyc_GJBS_2261_MONOMER or MetaCyc_GJBS_2262_MONOMER

6. L-Glutamine:tRNA(Gln) ligase (AMP-forming), EC 6.1.1.18
   H(+) + diphosphate(3-) + AMP + Gln-tRNA(Gln) ⇌ ATP + L-glutamine zwitterion + tRNA(Gln)  (intracellular)

7. Asp-tRNA(Asn):L-glutamine amido-ligase (ADP-forming), EC 6.3.5.6
   H2O + ATP + L-glutamine zwitterion + L-aspartyl-tRNA(Asn) ⇌ 2 H(+) + ADP + L-glutamate + Asn-tRNA(Asn) + phosphate  (intracellular)
   Genes: gatB [Atc_2226] or gatA [Atc_2227] or gatC [Atc_2228] or ATC_RS14555 [Atc_m027] or MetaCyc_GJBS_2260_MONOMER or MetaCyc_GJBS_2261_MONOMER or MetaCyc_GJBS_2262_MONOMER

8. L-Asparagine:tRNA(Asn) ligase (AMP-forming), EC 6.1.1.22
   H(+) + diphosphate(3-) + AMP + Asn-tRNA(Asn) ⇌ L-asparagine zwitterion + ATP + tRNA(Asn)  (intracellular)

9. L-Aspartate:tRNAAsp ligase (AMP-forming), EC 6.1.1.-, 6.1.1.23
   ATP + L-aspartate(1-) + tRNA(Asn) ⇌ diphosphate(3-) + AMP + L-aspartyl-tRNA(Asn)  (intracellular)
   Genes: MetaCyc_GJBS_2840_MONOMER

10. L-Aspartate:tRNA(Asp) ligase (AMP-forming), EC 6.1.1.12, 6.1.1.23
   ATP + L-aspartate(1-) + tRNA(Asp) ⇌ diphosphate(3-) + AMP + L-aspartyl-tRNA(Asn)  (intracellular)
   Genes: aspS [Atc_2790]

11. L-Isoleucine:tRNA(Ile) ligase (AMP-forming), EC 6.1.1.5
   H(+) + diphosphate(3-) + AMP + L-isoleucyl-tRNA(Ile) ⇌ L-isoleucine zwitterion + ATP + tRNA(Ile)  (intracellular)
   Genes: ileS [Atc_1735] or MetaCyc_GJBS_1760_MONOMER

12. L-Histidine:tRNA(His) ligase (AMP-forming), EC 6.1.1.21
   H(+) + diphosphate(3-) + AMP + L-histidyl-tRNA(His) ⇌ L-histidine zwitterion + ATP + tRNA(His)  (intracellular)
   Genes: hisS [Atc_1370] or MetaCyc_GJBS_1392_MONOMER

13. L-Phenylalanine:tRNA(Ala) ligase (AMP-forming), EC 6.1.1.20
   H(+) + diphosphate(3-) + AMP + L-phenylalanyl-tRNA(Phe) ⇌ ATP + tRNA(Phe) + L-phenylalanine  (intracellular)
   Genes: pheS [Atc_2557] or pheT [Atc_2558] or MetaCyc_GJBS_2601_MONOMER or MetaCyc_GJBS_2602_MONOMER

14. L-Arginine:tRNA(Arg) ligase (AMP-forming), EC 6.1.1.19
   2 H(+) + diphosphate(3-) + AMP + Arg-tRNA(Arg) ⇌ ATP + L-argininium(1+) + tRNA(Arg)  (intracellular)
   Genes: argS [Atc_2846] or MetaCyc_GJBS_2896_MONOMER

15. glycine:tRNA(Gly) ligase (AMP-forming), EC 6.1.1.14
   H(+) + diphosphate(3-) + AMP + glycyl-tRNA(Gly) ⇌ glycine + ATP + tRNA(Gly)  (intracellular)
   Genes: glyQ [Atc_2388] or glyS [Atc_2389] or MetaCyc_GJBS_2424_MONOMER or MetaCyc_GJBS_2425_MONOMER

16. L-Serine:tRNA(Ser) ligase (AMP-forming), EC 6.1.1.11
   H(+) + diphosphate(3-) + AMP + L-seryl-tRNA(Ser) ⇌ ATP + L-serine + tRNA(Ser)  (intracellular)
   Genes: serS [Atc_2474] or MetaCyc_GJBS_2516_MONOMER

17. L-serine:tRNASec ligase (AMP-forming), EC 6.1.1.11
   H(+) + ATP + L-serine + tRNA(Sec) ⇌ diphosphate(3-) + AMP + L-seryl-tRNA(Sec)  (intracellular)
   Genes: serS [Atc_2474] or MetaCyc_GJBS_2516_MONOMER

18. L-Valine:tRNAVal ligase (AMP-forming), EC 6.1.1.9
   H(+) + diphosphate(3-) + AMP + L-valyl-tRNA(Val) ⇌ L-valine zwitterion + ATP + tRNA(Val)  (intracellular)
   Genes: ATC_RS03575 [Atc_0721] or MetaCyc_GJBS_734_MONOMER

19. L-Alanine:tRNA(Ala) ligase (AMP-forming), EC 6.1.1.7
   H(+) + diphosphate(3-) + AMP + Ala-tRNA(Ala) ⇌ ATP + L-alanine zwitterion + tRNA(Ala)  (intracellular)
   Genes: alaS [Atc_1683] or MetaCyc_GJBS_1708_MONOMER

20. L-Lysine:tRNALys ligase (AMP-forming), EC 6.1.1.6
   H(+) + ATP + L-lysinium(1+) + MNXM95609 ⇌ diphosphate(3-) + AMP + L-lysyl-tRNA(Lys)  (intracellular)
   Genes: lysS [Atc_0315] or MetaCyc_GJBS_317_MONOMER

21. L-Leucine:tRNA(Leu) ligase (AMP-forming), EC 6.1.1.4
   H(+) + diphosphate(3-) + AMP + Leu-tRNA(Leu) ⇌ L-leucine zwitterion + ATP + tRNA(Leu)  (intracellular)
   Genes: leuS [Atc_0421] or MetaCyc_GJBS_423_MONOMER

22. L-Threonine:tRNA(Thr) ligase (AMP-forming), EC 6.1.1.3
   H(+) + diphosphate(3-) + AMP + L-threonyl-tRNA(Thr) ⇌ L-threonine zwitterion + ATP + tRNA(Thr)  (intracellular)
   Genes: thrS [Atc_2553] or MetaCyc_GJBS_2597_MONOMER

23. L-Tryptophan -tRNA(Trp) ligase (AMP-forming), EC 6.1.1.2
   H(+) + diphosphate(3-) + AMP + L-tryptophyl-tRNA(Trp) ⇌ ATP + tRNA(Trp) + L-tryptophan zwitterion  (intracellular)
   Genes: ATC_RS08490 [Atc_1709] or MetaCyc_GJBS_1734_MONOMER

24. L-Tyrosine:tRNA(Tyr) ligase (AMP-forming), EC 6.1.1.1
   H(+) + diphosphate(3-) + AMP + L-tyrosyl-tRNA(Tyr) ⇌ ATP + L-tyrosine zwitterion + tRNA(Tyr)  (intracellular)
   Genes: tyrS [Atc_2783] or MetaCyc_GJBS_2833_MONOMER

25. L-proline:tRNA(Pro) ligase (AMP-forming), EC 6.1.1.15
   H(+) + diphosphate(3-) + AMP + L-prolyl-tRNA(Pro) ⇌ L-proline + ATP + tRNA(Pro)  (intracellular)
   Genes: ATC_RS03530 [Atc_0712] or MetaCyc_GJBS_725_MONOMER

26. L-Glutamate:tRNA(Gln) ligase (AMP-forming), EC 6.1.1.24
   H(+) + ATP + tRNA(Gln) + L-glutamate ⇌ diphosphate(3-) + AMP + L-glutamyl-tRNA(Glu)  (intracellular)
   Genes: MetaCyc_GJBS_1452_MONOMER